A KEGG organism pathway
Organism: Candidatus Arthromitus sp. SFB-mouse-NL (Prokaryotes > Bacteria > Clostridia > Neoarthromitus)
Genes are placed on KEGG's reference pathway by orthology. The organism may not use every step.

Reaction sequence 1 (genes listed for only part of it)
1. D-Fructose 6-phosphate <=> D-Mannose 6-phosphate. D-Mannose 6-phosphate <=> D-Fructose 6-phosphate (R00772, EC 5.3.1.8). Catalysed by mannose-6-phosphate isomerase: manA (SFBmNL_00282).
2. D-Mannose 6-phosphate <=> D-Mannose 1-phosphate. Reaction R01818. No gene is listed for this step.
3. D-Mannose 1-phosphate => GDP-mannose. GTP + D-Mannose 1-phosphate <=> Diphosphate + GDP-mannose (R00885, EC 2.7.7.13). Catalysed by mannose-1-phosphate guanylyltransferase: SFBmNL_00069, manC (SFBmNL_00348).

Further reactions
  D-Fructose 6-phosphate => D-Fructose 1,6-bisphosphate. ATP + D-Fructose 6-phosphate <=> ADP + D-Fructose 1,6-bisphosphate (R00756, EC 2.7.1.11). Catalysed by 6-phosphofructokinase 1: pfkA1 (SFBmNL_00099); ATP-dependent phosphofructokinase / diphosphate-dependent phosphofructokinase: pfkA2 (SFBmNL_01301).
  D-Fructose 6-phosphate <=> D-Fructose 1,6-bisphosphate. Diphosphate + D-Fructose 6-phosphate <=> Orthophosphate + D-Fructose 1,6-bisphosphate (R00764, EC 2.7.1.90). Catalysed by ATP-dependent phosphofructokinase / diphosphate-dependent phosphofructokinase: pfkA2.
  D-Fructose 1,6-bisphosphate <=> D-Glyceraldehyde 3-phosphate. D-Fructose 1,6-bisphosphate <=> Glycerone phosphate + D-Glyceraldehyde 3-phosphate (R01068, EC 4.1.2.13). Catalysed by fructose-bisphosphate aldolase, class II: fba (SFBmNL_01385).
  D-Glyceraldehyde 3-phosphate <=> Glycerone phosphate (R01015, EC 5.3.1.1). Catalysed by triosephosphate isomerase (TIM): tpiA (SFBmNL_00207).
  D-Fructose 1-phosphate <=> Glycerone phosphate + D-Glyceraldehyde (R02568, EC 4.1.2.13). Catalysed by fructose-bisphosphate aldolase, class II: fba.
  D-Fructose 1-phosphate => D-Fructose 1,6-bisphosphate. ATP + D-Fructose 1-phosphate <=> ADP + D-Fructose 1,6-bisphosphate (R13203, EC 2.7.1.56). Catalysed by 1-phosphofructokinase: SFBmNL_00691.
  D-Fructose => D-Fructose 1-phosphate. Protein N(pi)-phospho-L-histidine + D-Fructose <=> Protein histidine + D-Fructose 1-phosphate (R03232, EC 2.7.1.202). Catalysed by fructose PTS system EIIBC or EIIC component: SFBmNL_00690.
  D-Mannose => D-Mannose 6-phosphate. Protein N(pi)-phospho-L-histidine + D-Mannose <=> Protein histidine + D-Mannose 6-phosphate (R02630, EC 2.7.1.191). Catalysed by mannose PTS system EIIAB component: SFBmNL_00367; mannose PTS system EIIC component: SFBmNL_00368; mannose PTS system EIID component: SFBmNL_00369.
  L-Rhamnulose => L-Rhamnulose 1-phosphate. ATP + L-Rhamnulose <=> ADP + L-Rhamnulose 1-phosphate (R03014, EC 2.7.1.5). Catalysed by rhamnulokinase: rhaB (SFBmNL_00491).
  D-Allose 6-phosphate <=> D-Allulose 6-phosphate (R09030, EC 5.3.1.6). Catalysed by ribose 5-phosphate isomerase B: rpiB (SFBmNL_00632).
  D-Mannitol 1-phosphate <=> D-Fructose 6-phosphate. D-Mannitol 1-phosphate + NAD+ <=> D-Fructose 6-phosphate + NADH + H+ (R00758, EC 1.1.1.17). Catalysed by mannitol-1-phosphate 5-dehydrogenase: mtlD (SFBmNL_00223).
  Mannitol => D-Mannitol 1-phosphate. Protein N(pi)-phospho-L-histidine + Mannitol <=> Protein histidine + D-Mannitol 1-phosphate (R02704, EC 2.7.1.197). Catalysed by mannitol PTS system EIICBA or EIICB component: SFBmNL_00221.

The pathway described above: Fructose and mannose metabolism - Candidatus Arthromitus sp. SFB-mouse-NL
KEGG pathway aso00051
Class: Metabolism > Carbohydrate metabolism
